One subsystem of Lactobacillus salivarius strain 609_LSAL (Tjmoutinho/Lactobacillus), a genome-scale metabolic model of Ligilactobacillus salivarius: 12 reactions and 9 genes.
The model file names no subsystems; reactions are grouped by the subsystem or pathway that their identifiers have in BiGG, VMH, KEGG or MetaCyc, so a group may be only a fragment of its pathway.

1. ATP:L-glutamate 5-phosphotransferase, EC 2.7.2.11
   ATP + L-Glutamate ⇌ ADP + L-Glutamyl 5-phosphate  (cytosol)
   Genes: 1624_._26_._peg_._959

2. L-glutamate-5-semialdehyde:NADP+ 5-oxidoreductase (phosphorylating), EC 1.2.1.41
   NADPH + H+ + L-Glutamyl 5-phosphate → NADP + Phosphate + L-Glutamate5-semialdehyde  (cytosol)
   Genes: 1624_._26_._peg_._960

3. L-glutamate 5-semialdehyde dehydratase (spontaneous)
   L-Glutamate5-semialdehyde → H2O + H+ + 1-Pyrroline-5-carboxylate  (cytosol)

4. L-Proline:NADP+ 5-oxidoreductase, EC 1.5.1.2
   NADP + L-Proline ⇌ NADPH + 2 H+ + 1-Pyrroline-5-carboxylate  (cytosol)
   Genes: 1624_._26_._peg_._638

5. L-Proline:NAD+ 5-oxidoreductase, EC 1.5.1.2
   NAD + L-Proline ⇌ NADH + 2 H+ + 1-Pyrroline-5-carboxylate  (cytosol)
   Genes: 1624_._26_._peg_._638

6. gamma-glutamyl-gamma aminobutyric acid dehydrogenase, EC 1.2.1.-
   H2O + NADP + gamma-glutamyl-gamma-butyraldehyde → NADPH + 2 H+ + gamma-Glutamyl-GABA  (cytosol)
   Genes: 1624_._26_._peg_._1565

7. 4-Guanidinobutanamide amidohydrolase, EC 3.5.1.4
   H2O + 4-Guanidinobutanamide → NH3 + 4-Guanidinobutanoate  (cytosol)
   Genes: 1624_._26_._peg_._1745

8. L-Arginine:4-aminobutanoate amidinotransferase, EC 2.1.4.1
   L-Arginine + GABA ⇌ Ornithine + 4-Guanidinobutanoate  (cytosol)
   Genes: 1624_._26_._peg_._949

9. L-ornithine carboxy-lyase (putrescine-forming), EC 4.1.1.17
   Ornithine + H+ → CO2 + Putrescine  (cytosol)
   Genes: 1624_._26_._peg_._1120 or 1624_._26_._peg_._796

10. L-ornithine ammonia-lyase (cyclizing; L-proline-forming), EC 4.3.1.12
   Ornithine ⇌ NH3 + L-Proline  (cytosol)
   Genes: 1624_._26_._peg_._1837

11. 4-aminobutanal:NAD+ 1-oxidoreductase, EC 1.2.1.-, 1.2.1.19, 1.2.1.3
   H2O + NAD + 4-Aminobutanal → NADH + 2 H+ + GABA  (cytosol)
   Genes: 1624_._26_._peg_._1565

12. rxn05126, EC 1.2.1.-
   H2O + NAD + gamma-glutamyl-gamma-butyraldehyde → NADH + 2 H+ + gamma-Glutamyl-GABA  (cytosol)
   Genes: 1624_._26_._peg_._1565

Genes: 1624_._26_._peg_._959, 1624_._26_._peg_._1120, 1624_._26_._peg_._796, 1624_._26_._peg_._1565, 1624_._26_._peg_._1837, 1624_._26_._peg_._1745, 1624_._26_._peg_._638, 1624_._26_._peg_._949, 1624_._26_._peg_._960

Subsystem: Arginine and proline metabolism